One subsystem of Path2Models BMID000000140391, a genome-scale metabolic model of Hippea maritima (strain ATCC 700847 / DSM 10411 / MH2): 1 reaction and 1 gene.
The model assigns no subsystems; reactions are grouped by the KEGG pathway of their KEGG reaction, so a group may be only a fragment of its pathway. Arrows are two-way because the pipeline did not curate directions.

1. chorismate hydroxymutase, EC 5.4.4.2, 5.4.99.6
   chorismate(2-) <=> isochorismate(2-)  (intracellular)
   Genes: MetaCyc_GHVE_1618_MONOMER

Subsystem: Biosynthesis of siderophore group nonribosomal peptides